blankName (saracardoso/Metabolic_Models): Carnitine shuttle (endoplasmic reticular)
Organism: Homo sapiens
131 reactions and 7 genes.

1. MAR02780, EC 2.3.1.7
   CoA + O-acetylcarnitine <=> acetyl-CoA + L-carnitine  (endoplasmic reticulum)
   Genes: CRAT
   Evidence: PMID 14598172, 2351134, 6361812, 8132483
   KEGG R02396; MetaNetX MNXR96926

2. MAR02778
   L-carnitine [cytosol] + O-acetylcarnitine [endoplasmic reticulum] <=> L-carnitine [endoplasmic reticulum] + O-acetylcarnitine [cytosol]
   Genes: SLC22A5
   Evidence: PMID 14598172, 18406340, 6361812, 8132483, 1735445, 1988962, 2351134, 2355017, 7892212
   MetaNetX MNXR96898

3. MAR02783
   L-carnitine [cytosol] + malonyl-carnitin [endoplasmic reticulum] <=> L-carnitine [endoplasmic reticulum] + malonyl-carnitin [cytosol]
   Genes: SLC25A20 or SLC25A29
   Evidence: PMID 14598172, 18406340, 6361812, 8132483, 1735445, 1988962, 2351134, 2355017, 7892212
   MetaNetX MNXR105420

4. MAR02785, EC 2.3.1.7
   CoA + malonyl-carnitin <=> L-carnitine + malonyl-CoA  (endoplasmic reticulum)
   Genes: CRAT
   Evidence: PMID 1735445, 1988962, 2355017, 6361812, 7892212
   KEGG R01923; MetaNetX MNXR105343, MNXR107232

5. MAR02787
   dodecanoylcarnitine [endoplasmic reticulum] + L-carnitine [cytosol] <=> dodecanoylcarnitine [cytosol] + L-carnitine [endoplasmic reticulum]
   Genes: SLC22A5

6. MAR02788, EC 2.3.1.7
   CoA + dodecanoylcarnitine <=> lauroyl-CoA + L-carnitine  (endoplasmic reticulum)
   Genes: CRAT

7. MAR02789
   L-carnitine [cytosol] + tridecanoylcarnitine [endoplasmic reticulum] <=> L-carnitine [endoplasmic reticulum] + tridecanoylcarnitine [cytosol]
   Genes: SLC22A5

8. MAR02790, EC 2.3.1.7
   CoA + tridecanoylcarnitine <=> L-carnitine + tridecanoyl-CoA  (endoplasmic reticulum)
   Genes: CRAT

9. MAR02791
   L-carnitine [cytosol] + tetradecanoylcarnitine [endoplasmic reticulum] <=> L-carnitine [endoplasmic reticulum] + tetradecanoylcarnitine [cytosol]
   Genes: SLC22A5

10. MAR02792, EC 2.3.1.7
   CoA + tetradecanoylcarnitine <=> L-carnitine + myristoyl-CoA  (endoplasmic reticulum)
   Genes: CRAT

11. MAR02793
   L-carnitine [cytosol] + tetradecenoylcarnitine(5) [endoplasmic reticulum] <=> L-carnitine [endoplasmic reticulum] + tetradecenoylcarnitine(5) [cytosol]
   Genes: SLC22A5

12. MAR02794, EC 2.3.1.7
   (9E)-tetradecenoyl-CoA + L-carnitine <=> CoA + tetradecenoylcarnitine(5)  (endoplasmic reticulum)
   Genes: CRAT

13. MAR02795
   L-carnitine [cytosol] + tetradecenoylcarnitine(7) [endoplasmic reticulum] <=> L-carnitine [endoplasmic reticulum] + tetradecenoylcarnitine(7) [cytosol]
   Genes: SLC22A5

14. MAR02796, EC 2.3.1.7
   (7Z)-tetradecenoyl-CoA + L-carnitine <=> CoA + tetradecenoylcarnitine(7)  (endoplasmic reticulum)
   Genes: CRAT

15. MAR02797
   L-carnitine [cytosol] + tetradecenoylcarnitine(9) [endoplasmic reticulum] <=> L-carnitine [endoplasmic reticulum] + tetradecenoylcarnitine(9) [cytosol]
   Genes: SLC22A5

16. MAR02798, EC 2.3.1.7
   5-tetradecenoyl-CoA + L-carnitine <=> CoA + tetradecenoylcarnitine(9)  (endoplasmic reticulum)
   Genes: CRAT

17. MAR02799
   L-carnitine [cytosol] + pentadecanoylcarnitine [endoplasmic reticulum] <=> L-carnitine [endoplasmic reticulum] + pentadecanoylcarnitine [cytosol]
   Genes: SLC22A5

18. MAR02800, EC 2.3.1.7
   CoA + pentadecanoylcarnitine <=> L-carnitine + pentadecanoyl-CoA  (endoplasmic reticulum)
   Genes: CRAT

19. MAR02801
   L-carnitine [cytosol] + L-palmitoylcarnitine [endoplasmic reticulum] <=> L-carnitine [endoplasmic reticulum] + L-palmitoylcarnitine [cytosol]
   Genes: SLC22A5
   Evidence: PMID 14598172, 18406340, 6361812, 8132483, 1735445, 1988962, 2351134, 2355017, 7892212, 9399886
   MetaNetX MNXR105417

20. MAR02803, EC 2.3.1.7
   CoA + L-palmitoylcarnitine <=> L-carnitine + palmitoyl-CoA  (endoplasmic reticulum)
   Genes: CRAT
   Evidence: PMID 1735445, 1988962, 2355017, 6361812, 7892212, 7711730
   KEGG R01923; MetaNetX MNXR107232, MNXR96384

21. MAR02805
   hexadecenoylcarnitine(9) [endoplasmic reticulum] + L-carnitine [cytosol] <=> hexadecenoylcarnitine(9) [cytosol] + L-carnitine [endoplasmic reticulum]
   Genes: SLC22A5

22. MAR02806, EC 2.3.1.7
   7-hexadecenoyl-CoA + L-carnitine <=> CoA + hexadecenoylcarnitine(9)  (endoplasmic reticulum)
   Genes: CRAT

23. MAR02807
   L-carnitine [cytosol] + palmitoleoyl-carnitine [endoplasmic reticulum] <=> L-carnitine [endoplasmic reticulum] + palmitoleoyl-carnitine [cytosol]
   Genes: SLC22A5
   Evidence: PMID 14598172, 18406340, 6361812, 8132483, 1735445, 1988962, 2351134, 2355017, 7892212
   MetaNetX MNXR105418

24. MAR02809, EC 2.3.1.7
   CoA + palmitoleoyl-carnitine <=> L-carnitine + palmitoleoyl-CoA  (endoplasmic reticulum)
   Genes: CRAT
   Evidence: PMID 1735445, 1988962, 2355017, 6361812, 7892212
   KEGG R01923; MetaNetX MNXR107232, MNXR96387

25. MAR02811
   heptadecanoylcarnitine [endoplasmic reticulum] + L-carnitine [cytosol] <=> heptadecanoylcarnitine [cytosol] + L-carnitine [endoplasmic reticulum]
   Genes: SLC22A5

26. MAR02812, EC 2.3.1.7
   CoA + heptadecanoylcarnitine <=> heptadecanoyl-CoA + L-carnitine  (endoplasmic reticulum)
   Genes: CRAT

27. MAR02813
   heptadecenoylcarnitine(7) [endoplasmic reticulum] + L-carnitine [cytosol] <=> heptadecenoylcarnitine(7) [cytosol] + L-carnitine [endoplasmic reticulum]
   Genes: SLC22A5

28. MAR02814, EC 2.3.1.7
   (10Z)-heptadecenoyl-CoA + L-carnitine <=> CoA + heptadecenoylcarnitine(7)  (endoplasmic reticulum)
   Genes: CRAT

29. MAR02815
   heptadecenoylcarnitine(8) [endoplasmic reticulum] + L-carnitine [cytosol] <=> heptadecenoylcarnitine(8) [cytosol] + L-carnitine [endoplasmic reticulum]
   Genes: SLC22A5

30. MAR02816, EC 2.3.1.7
   9-heptadecenoyl-CoA + L-carnitine <=> CoA + heptadecenoylcarnitine(8)  (endoplasmic reticulum)
   Genes: CRAT

31. MAR02817
   L-carnitine [cytosol] + stearoylcarnitine [endoplasmic reticulum] <=> L-carnitine [endoplasmic reticulum] + stearoylcarnitine [cytosol]
   Genes: SLC22A5

32. MAR02819, EC 2.3.1.7
   CoA + stearoylcarnitine <=> L-carnitine + stearoyl-CoA  (endoplasmic reticulum)
   Genes: CRAT

33. MAR02821
   L-carnitine [cytosol] + octadecenoylcarnitine(5) [endoplasmic reticulum] <=> L-carnitine [endoplasmic reticulum] + octadecenoylcarnitine(5) [cytosol]
   Genes: SLC22A5

34. MAR02822, EC 2.3.1.7
   (13Z)-octadecenoyl-CoA + L-carnitine <=> CoA + octadecenoylcarnitine(5)  (endoplasmic reticulum)
   Genes: CRAT

35. MAR02823
   L-carnitine [cytosol] + octadecenoylcarnitine(7) [endoplasmic reticulum] <=> L-carnitine [endoplasmic reticulum] + octadecenoylcarnitine(7) [cytosol]
   Genes: SLC22A5

36. MAR02824, EC 2.3.1.7
   CoA + octadecenoylcarnitine(7) <=> cis-vaccenoyl-CoA + L-carnitine  (endoplasmic reticulum)
   Genes: CRAT

37. MAR02825
   L-carnitine [endoplasmic reticulum] + L-oleoylcarnitine [cytosol] => L-carnitine [cytosol] + L-oleoylcarnitine [endoplasmic reticulum]
   Genes: SLC22A5
   Evidence: PMID 14598172, 18406340, 6361812, 8132483, 1735445, 1988962, 2351134, 2355017, 7892212

38. MAR02831
   L-carnitine [cytosol] + octadecenoylcarnitine(11) [endoplasmic reticulum] <=> L-carnitine [endoplasmic reticulum] + octadecenoylcarnitine(11) [cytosol]
   Genes: SLC22A5

39. MAR02827, EC 2.3.1.7
   CoA + L-oleoylcarnitine <=> L-carnitine + oleoyl-CoA  (endoplasmic reticulum)
   Genes: CRAT
   Evidence: PMID 1735445, 1988962, 2355017, 6361812, 7892212

40. MAR02829
   (9E)-octadecenoylcarnitine [cytosol] + L-carnitine [endoplasmic reticulum] => (9E)-octadecenoylcarnitine [endoplasmic reticulum] + L-carnitine [cytosol]
   Genes: SLC22A5

41. MAR02830, EC 2.3.1.7
   (9E)-octadecenoylcarnitine + CoA => (9E)-octadecenoyl-CoA + L-carnitine  (endoplasmic reticulum)
   Genes: CRAT

42. MAR02832, EC 2.3.1.7
   (7Z)-octadecenoyl-CoA + L-carnitine <=> CoA + octadecenoylcarnitine(11)  (endoplasmic reticulum)
   Genes: CRAT

43. MAR02833
   (6Z,9Z)-octadecadienoylcarnitine [cytosol] + L-carnitine [endoplasmic reticulum] => (6Z,9Z)-octadecadienoylcarnitine [endoplasmic reticulum] + L-carnitine [cytosol]
   Genes: SLC22A5

44. MAR02834, EC 2.3.1.7
   (6Z,9Z)-octadecadienoylcarnitine + CoA => (6Z,9Z)-octadecadienoyl-CoA + L-carnitine  (endoplasmic reticulum)
   Genes: CRAT

45. MAR02835
   L-carnitine [cytosol] + nonadecanoylcarnitine [endoplasmic reticulum] <=> L-carnitine [endoplasmic reticulum] + nonadecanoylcarnitine [cytosol]
   Genes: SLC22A5

46. MAR02836, EC 2.3.1.7
   CoA + nonadecanoylcarnitine <=> L-carnitine + nonadecanoyl-CoA  (endoplasmic reticulum)
   Genes: CRAT

47. MAR02837
   eicosanoylcarnitine [endoplasmic reticulum] + L-carnitine [cytosol] <=> eicosanoylcarnitine [cytosol] + L-carnitine [endoplasmic reticulum]
   Genes: SLC22A5

48. MAR02838, EC 2.3.1.7
   CoA + eicosanoylcarnitine <=> eicosanoyl-CoA + L-carnitine  (endoplasmic reticulum)
   Genes: CRAT

49. MAR02839
   eicosenoylcarnitine(9) [endoplasmic reticulum] + L-carnitine [cytosol] <=> eicosenoylcarnitine(9) [cytosol] + L-carnitine [endoplasmic reticulum]
   Genes: SLC22A5

50. MAR02840, EC 2.3.1.7
   (11Z)-eicosenoyl-CoA + L-carnitine <=> CoA + eicosenoylcarnitine(9)  (endoplasmic reticulum)
   Genes: CRAT

51. MAR02841
   eicosenoylcarnitine(11) [endoplasmic reticulum] + L-carnitine [cytosol] <=> eicosenoylcarnitine(11) [cytosol] + L-carnitine [endoplasmic reticulum]
   Genes: SLC22A5

52. MAR02842, EC 2.3.1.7
   9-eicosenoyl-CoA + L-carnitine <=> CoA + eicosenoylcarnitine(11)  (endoplasmic reticulum)
   Genes: CRAT

53. MAR02843
   eicosenoylcarnitine(7) [endoplasmic reticulum] + L-carnitine [cytosol] <=> eicosenoylcarnitine(7) [cytosol] + L-carnitine [endoplasmic reticulum]
   Genes: SLC22A5

54. MAR02844, EC 2.3.1.7
   (13Z)-eicosenoyl-CoA + L-carnitine <=> CoA + eicosenoylcarnitine(7)  (endoplasmic reticulum)
   Genes: CRAT

55. MAR02845
   (8Z,11Z)-eicosadienoylcarnitine [cytosol] + L-carnitine [endoplasmic reticulum] <=> (8Z,11Z)-eicosadienoylcarnitine [endoplasmic reticulum] + L-carnitine [cytosol]
   Genes: SLC22A5

56. MAR02846, EC 2.3.1.7
   (8Z,11Z)-eicosadienoyl-CoA + L-carnitine <=> (8Z,11Z)-eicosadienoylcarnitine + CoA  (endoplasmic reticulum)
   Genes: CRAT

57. MAR02847
   (5Z,8Z,11Z)-eicosatrienoylcarnitine [cytosol] + L-carnitine [endoplasmic reticulum] <=> (5Z,8Z,11Z)-eicosatrienoylcarnitine [endoplasmic reticulum] + L-carnitine [cytosol]
   Genes: SLC22A5

58. MAR02848, EC 2.3.1.7
   (5Z,8Z,11Z)-eicosatrienoyl-CoA + L-carnitine <=> (5Z,8Z,11Z)-eicosatrienoylcarnitine + CoA  (endoplasmic reticulum)
   Genes: CRAT

59. MAR02849
   heneicosanoylcarnitine [endoplasmic reticulum] + L-carnitine [cytosol] <=> heneicosanoylcarnitine [cytosol] + L-carnitine [endoplasmic reticulum]
   Genes: SLC22A5

60. MAR02850, EC 2.3.1.7
   CoA + heneicosanoylcarnitine <=> heneicosanoyl-CoA + L-carnitine  (endoplasmic reticulum)
   Genes: CRAT

61. MAR02851
   docosanoylcarnitine [endoplasmic reticulum] + L-carnitine [cytosol] <=> docosanoylcarnitine [cytosol] + L-carnitine [endoplasmic reticulum]
   Genes: SLC22A5

62. MAR02852, EC 2.3.1.7
   CoA + docosanoylcarnitine <=> docosanoyl-CoA + L-carnitine  (endoplasmic reticulum)
   Genes: CRAT

63. MAR02853
   docosenoylcarnitine [endoplasmic reticulum] + L-carnitine [cytosol] <=> docosenoylcarnitine [cytosol] + L-carnitine [endoplasmic reticulum]
   Genes: SLC22A5

64. MAR02854, EC 2.3.1.7
   (13Z)-docosenoyl-CoA + L-carnitine <=> CoA + docosenoylcarnitine  (endoplasmic reticulum)
   Genes: CRAT

65. MAR02855
   docosenoylcarnitine(11) [endoplasmic reticulum] + L-carnitine [cytosol] <=> docosenoylcarnitine(11) [cytosol] + L-carnitine [endoplasmic reticulum]
   Genes: SLC22A5

66. MAR02856, EC 2.3.1.7
   (11Z)-docosenoyl-CoA + L-carnitine <=> CoA + docosenoylcarnitine(11)  (endoplasmic reticulum)
   Genes: CRAT

67. MAR02857
   L-carnitine [cytosol] + octadecatrienoylcarnitine [endoplasmic reticulum] <=> L-carnitine [endoplasmic reticulum] + octadecatrienoylcarnitine [cytosol]
   Genes: SLC22A5

68. MAR02859, EC 2.3.1.7
   CoA + octadecatrienoylcarnitine <=> L-carnitine + linolenoyl-CoA  (endoplasmic reticulum)
   Genes: CRAT

69. MAR02861
   (6Z,9Z,12Z,15Z)-octadecatetraenoylcarnitine [cytosol] + L-carnitine [endoplasmic reticulum] <=> (6Z,9Z,12Z,15Z)-octadecatetraenoylcarnitine [endoplasmic reticulum] + L-carnitine [cytosol]
   Genes: SLC22A5

70. MAR02862, EC 2.3.1.7
   (6Z,9Z,12Z,15Z)-octadecatetraenoyl-CoA + L-carnitine <=> (6Z,9Z,12Z,15Z)-octadecatetraenoylcarnitine + CoA  (endoplasmic reticulum)
   Genes: CRAT

71. MAR02863
   (8Z,11Z,14Z,17Z)-eicosatetraenoylcarnitine [cytosol] + L-carnitine [endoplasmic reticulum] <=> (8Z,11Z,14Z,17Z)-eicosatetraenoylcarnitine [endoplasmic reticulum] + L-carnitine [cytosol]
   Genes: SLC22A5

72. MAR02864, EC 2.3.1.7
   (8Z,11Z,14Z,17Z)-eicosatetraenoyl-CoA + L-carnitine <=> (8Z,11Z,14Z,17Z)-eicosatetraenoylcarnitine + CoA  (endoplasmic reticulum)
   Genes: CRAT

73. MAR02865
   (5Z,8Z,11Z,14Z,17Z)-eicosapentaenoylcarnitine [cytosol] + L-carnitine [endoplasmic reticulum] <=> (5Z,8Z,11Z,14Z,17Z)-eicosapentaenoylcarnitine [endoplasmic reticulum] + L-carnitine [cytosol]
   Genes: SLC22A5

74. MAR02866, EC 2.3.1.7
   (5Z,8Z,11Z,14Z,17Z)-eicosapentaenoyl-CoA + L-carnitine <=> (5Z,8Z,11Z,14Z,17Z)-eicosapentaenoylcarnitine + CoA  (endoplasmic reticulum)
   Genes: CRAT

75. MAR02867
   (7Z,10Z,13Z,16Z,19Z)-docosapentaenoylcarnitine [cytosol] + L-carnitine [endoplasmic reticulum] <=> (7Z,10Z,13Z,16Z,19Z)-docosapentaenoylcarnitine [endoplasmic reticulum] + L-carnitine [cytosol]
   Genes: SLC22A5

76. MAR02868, EC 2.3.1.7
   (7Z,10Z,13Z,16Z,19Z)-docosapentaenoyl-CoA + L-carnitine <=> (7Z,10Z,13Z,16Z,19Z)-docosapentaenoylcarnitine + CoA  (endoplasmic reticulum)
   Genes: CRAT

77. MAR02869
   docosahexaenoylcarnitine [endoplasmic reticulum] + L-carnitine [cytosol] <=> docosahexaenoylcarnitine [cytosol] + L-carnitine [endoplasmic reticulum]
   Genes: SLC22A5

78. MAR02870, EC 2.3.1.7
   (4Z,7Z,10Z,13Z,16Z,19Z)-docosahexaenoyl-CoA + L-carnitine <=> CoA + docosahexaenoylcarnitine  (endoplasmic reticulum)
   Genes: CRAT

79. MAR02871
   (11Z,14Z,17Z)-eicosatrienoylcarnitine [cytosol] + L-carnitine [endoplasmic reticulum] <=> (11Z,14Z,17Z)-eicosatrienoylcarnitine [endoplasmic reticulum] + L-carnitine [cytosol]
   Genes: SLC22A5

80. MAR02872, EC 2.3.1.7
   (11Z,14Z,17Z)-eicosatrienoyl-CoA + L-carnitine <=> (11Z,14Z,17Z)-eicosatrienoylcarnitine + CoA  (endoplasmic reticulum)
   Genes: CRAT

81. MAR02873
   13,16,19-docosatrienoylcarnitine [cytosol] + L-carnitine [endoplasmic reticulum] <=> 13,16,19-docosatrienoylcarnitine [endoplasmic reticulum] + L-carnitine [cytosol]
   Genes: SLC22A5

82. MAR02874, EC 2.3.1.7
   13,16,19-docosatrienoyl-CoA + L-carnitine <=> 13,16,19-docosatrienoylcarnitine + CoA  (endoplasmic reticulum)
   Genes: CRAT

83. MAR02875
   10,13,16,19-docosatetraenoylcarnitine [cytosol] + L-carnitine [endoplasmic reticulum] <=> 10,13,16,19-docosatetraenoylcarnitine [endoplasmic reticulum] + L-carnitine [cytosol]
   Genes: SLC22A5

84. MAR02876, EC 2.3.1.7
   10,13,16,19-docosatetraenoyl-CoA + L-carnitine <=> 10,13,16,19-docosatetraenoylcarnitine + CoA  (endoplasmic reticulum)
   Genes: CRAT

85. MAR02878
   12,15,18,21-tetracosatetraenoylcarnitine [cytosol] + L-carnitine [endoplasmic reticulum] <=> 12,15,18,21-tetracosatetraenoylcarnitine [endoplasmic reticulum] + L-carnitine [cytosol]
   Genes: SLC22A5

86. MAR02879, EC 2.3.1.7
   12,15,18,21-tetracosatetraenoyl-CoA + L-carnitine <=> 12,15,18,21-tetracosatetraenoylcarnitine + CoA  (endoplasmic reticulum)
   Genes: CRAT

87. MAR02880
   L-carnitine [cytosol] + linoleic-carnitine [endoplasmic reticulum] <=> L-carnitine [endoplasmic reticulum] + linoleic-carnitine [cytosol]
   Genes: SLC22A5
   MetaNetX MNXR105419

88. MAR02882, EC 2.3.1.7
   CoA + linoleic-carnitine <=> L-carnitine + linoleoyl-CoA  (endoplasmic reticulum)
   Genes: CRAT
   KEGG R01923; MetaNetX MNXR101105, MNXR107232

89. MAR02884
   gamma-linolenoylcarnitine [endoplasmic reticulum] + L-carnitine [cytosol] <=> gamma-linolenoylcarnitine [cytosol] + L-carnitine [endoplasmic reticulum]
   Genes: SLC22A5

90. MAR02886, EC 2.3.1.7
   CoA + gamma-linolenoylcarnitine <=> gamma-linolenoyl-CoA + L-carnitine  (endoplasmic reticulum)
   Genes: CRAT

91. MAR02888
   eicosatrienoylcarnitine [endoplasmic reticulum] + L-carnitine [cytosol] <=> eicosatrienoylcarnitine [cytosol] + L-carnitine [endoplasmic reticulum]
   Genes: SLC22A5

92. MAR02890, EC 2.3.1.7
   CoA + eicosatrienoylcarnitine <=> dihomo-gamma-linolenoyl-CoA + L-carnitine  (endoplasmic reticulum)
   Genes: CRAT

93. MAR02892
   arachidonyl-carnitine [endoplasmic reticulum] + L-carnitine [cytosol] <=> arachidonyl-carnitine [cytosol] + L-carnitine [endoplasmic reticulum]
   Genes: SLC22A5
   MetaNetX MNXR105421

94. MAR02894, EC 2.3.1.7
   arachidonyl-carnitine + CoA <=> arachidonyl-CoA + L-carnitine  (endoplasmic reticulum)
   Genes: CRAT
   KEGG R01923; MetaNetX MNXR107232, MNXR96400

95. MAR02896
   L-carnitine [cytosol] + ocosatetraenoylcarnitine [endoplasmic reticulum] <=> L-carnitine [endoplasmic reticulum] + ocosatetraenoylcarnitine [cytosol]
   Genes: SLC22A5

96. MAR02897, EC 2.3.1.7
   (7Z,10Z,13Z,16Z)-docosatetraenoyl-CoA + L-carnitine <=> CoA + ocosatetraenoylcarnitine  (endoplasmic reticulum)
   Genes: CRAT

97. MAR02898
   (4Z,7Z,10Z,13Z,16Z)-docosapentaenoylcarnitine [cytosol] + L-carnitine [endoplasmic reticulum] <=> (4Z,7Z,10Z,13Z,16Z)-docosapentaenoylcarnitine [endoplasmic reticulum] + L-carnitine [cytosol]
   Genes: SLC22A5

98. MAR02899, EC 2.3.1.7
   (4Z,7Z,10Z,13Z,16Z)-docosapentaenoyl-CoA + L-carnitine <=> (4Z,7Z,10Z,13Z,16Z)-docosapentaenoylcarnitine + CoA  (endoplasmic reticulum)
   Genes: CRAT

99. MAR02900
   eicosadienoylcarnitine [endoplasmic reticulum] + L-carnitine [cytosol] <=> eicosadienoylcarnitine [cytosol] + L-carnitine [endoplasmic reticulum]
   Genes: SLC22A5

100. MAR02901, EC 2.3.1.7
   (11Z,14Z)-eicosadienoyl-CoA + L-carnitine <=> CoA + eicosadienoylcarnitine  (endoplasmic reticulum)
   Genes: CRAT

101. MAR02902
   (13Z,16Z)-docosadienoylcarnitine [cytosol] + L-carnitine [endoplasmic reticulum] <=> (13Z,16Z)-docosadienoylcarnitine [endoplasmic reticulum] + L-carnitine [cytosol]
   Genes: SLC22A5

102. MAR02903, EC 2.3.1.7
   (13Z,16Z)-docosadienoyl-CoA + L-carnitine <=> (13Z,16Z)-docosadienoylcarnitine + CoA + H+  (endoplasmic reticulum)
   Genes: CRAT

103. MAR02904
   10,13,16-docosatrienoylcarnitine [cytosol] + L-carnitine [endoplasmic reticulum] <=> 10,13,16-docosatrienoylcarnitine [endoplasmic reticulum] + L-carnitine [cytosol]
   Genes: SLC22A5

104. MAR02905, EC 2.3.1.7
   10,13,16-docosatrienoyl-CoA + L-carnitine <=> 10,13,16-docosatrienoylcarnitine + CoA  (endoplasmic reticulum)
   Genes: CRAT

105. MAR02906, EC 2.3.1.21
   CoA + tricosanoylcarnitine <=> L-carnitine + tricosanoyl-CoA  (cytosol)
   Genes: CPT1A or CPT1C or CPT1B

106. MAR02907
   L-carnitine [cytosol] + tricosanoylcarnitine [endoplasmic reticulum] <=> L-carnitine [endoplasmic reticulum] + tricosanoylcarnitine [cytosol]
   Genes: SLC22A5

107. MAR02908, EC 2.3.1.7
   CoA + tricosanoylcarnitine <=> L-carnitine + tricosanoyl-CoA  (endoplasmic reticulum)
   Genes: CRAT

108. MAR02910
   L-carnitine [cytosol] + tetracosanoylcarnitine [endoplasmic reticulum] <=> L-carnitine [endoplasmic reticulum] + tetracosanoylcarnitine [cytosol]
   Genes: SLC22A5

109. MAR02911, EC 2.3.1.7
   CoA + tetracosanoylcarnitine <=> L-carnitine + tetracosanoyl-CoA  (endoplasmic reticulum)
   Genes: CRAT

110. MAR02913
   (15Z)-tetracosenoylcarnitine [cytosol] + L-carnitine [endoplasmic reticulum] <=> (15Z)-tetracosenoylcarnitine [endoplasmic reticulum] + L-carnitine [cytosol]
   Genes: SLC22A5

111. MAR02914, EC 2.3.1.7
   (15Z)-tetracosenoyl-CoA + L-carnitine <=> (15Z)-tetracosenoylcarnitine + CoA  (endoplasmic reticulum)
   Genes: CRAT

112. MAR02909, EC 2.3.1.21
   CoA + tetracosanoylcarnitine <=> L-carnitine + tetracosanoyl-CoA  (cytosol)
   Genes: CPT1A or CPT1C or CPT1B

113. MAR02912, EC 2.3.1.21
   (15Z)-tetracosenoyl-CoA + L-carnitine <=> (15Z)-tetracosenoylcarnitine + CoA  (cytosol)
   Genes: CPT1A or CPT1C or CPT1B

114. MAR02915, EC 2.3.1.21
   CoA + hexacosanoylcarnitine <=> hexacosanoyl-CoA + L-carnitine  (cytosol)
   Genes: CPT1A or CPT1C or CPT1B

115. MAR02916
   hexacosanoylcarnitine [endoplasmic reticulum] + L-carnitine [cytosol] <=> hexacosanoylcarnitine [cytosol] + L-carnitine [endoplasmic reticulum]
   Genes: SLC22A5

116. MAR02917, EC 2.3.1.7
   CoA + hexacosanoylcarnitine <=> hexacosanoyl-CoA + L-carnitine  (endoplasmic reticulum)
   Genes: CRAT

117. MAR02919
   hexacosenoylcarnitine [endoplasmic reticulum] + L-carnitine [cytosol] <=> hexacosenoylcarnitine [cytosol] + L-carnitine [endoplasmic reticulum]
   Genes: SLC22A5

118. MAR02918, EC 2.3.1.21
   CoA + hexacosenoylcarnitine <=> hexacosenoyl-CoA + L-carnitine  (cytosol)
   Genes: CPT1A or CPT1C or CPT1B

119. MAR02921, EC 2.3.1.21
   (9Z,12Z,15Z,18Z,21Z)-tetracosapentaenoyl-CoA + L-carnitine <=> (9Z,12Z,15Z,18Z,21Z)-tetracosapentaenoylcarnitine + CoA  (cytosol)
   Genes: CPT1A or CPT1C or CPT1B

120. MAR02922
   (9Z,12Z,15Z,18Z,21Z)-tetracosapentaenoylcarnitine [cytosol] + L-carnitine [endoplasmic reticulum] <=> (9Z,12Z,15Z,18Z,21Z)-tetracosapentaenoylcarnitine [endoplasmic reticulum] + L-carnitine [cytosol]
   Genes: SLC22A5

121. MAR02923, EC 2.3.1.7
   (9Z,12Z,15Z,18Z,21Z)-tetracosapentaenoyl-CoA + L-carnitine <=> (9Z,12Z,15Z,18Z,21Z)-tetracosapentaenoylcarnitine + CoA  (endoplasmic reticulum)
   Genes: CRAT

122. MAR02924, EC 2.3.1.21
   (9Z,12Z,15Z,18Z)-tetracosatetraenoyl-CoA + L-carnitine <=> (9Z,12Z,15Z,18Z)-tetracosatetraenoylcarnitine + CoA  (cytosol)
   Genes: CPT1A or CPT1C or CPT1B

123. MAR02925
   (9Z,12Z,15Z,18Z)-tetracosatetraenoylcarnitine [cytosol] + L-carnitine [endoplasmic reticulum] <=> (9Z,12Z,15Z,18Z)-tetracosatetraenoylcarnitine [endoplasmic reticulum] + L-carnitine [cytosol]
   Genes: SLC22A5

124. MAR02926, EC 2.3.1.7
   (9Z,12Z,15Z,18Z)-tetracosatetraenoyl-CoA + L-carnitine <=> (9Z,12Z,15Z,18Z)-tetracosatetraenoylcarnitine + CoA  (endoplasmic reticulum)
   Genes: CRAT

125. MAR02927, EC 2.3.1.21
   (6Z,9Z,12Z,15Z,18Z)-tetracosapentaenoyl-CoA + L-carnitine <=> (6Z,9Z,12Z,15Z,18Z)-tetracosapentaenoylcarnitine + CoA  (cytosol)
   Genes: CPT1A or CPT1C or CPT1B

126. MAR02928
   (6Z,9Z,12Z,15Z,18Z)-tetracosapentaenoylcarnitine [cytosol] + L-carnitine [endoplasmic reticulum] <=> (6Z,9Z,12Z,15Z,18Z)-tetracosapentaenoylcarnitine [endoplasmic reticulum] + L-carnitine [cytosol]
   Genes: SLC22A5

127. MAR02929, EC 2.3.1.7
   (6Z,9Z,12Z,15Z,18Z)-tetracosapentaenoyl-CoA + L-carnitine <=> (6Z,9Z,12Z,15Z,18Z)-tetracosapentaenoylcarnitine + CoA  (endoplasmic reticulum)
   Genes: CRAT

128. MAR02930, EC 2.3.1.21
   (6Z,9Z,12Z,15Z,18Z,21Z)-tetracosahexaenoyl-CoA + L-carnitine <=> (6Z,9Z,12Z,15Z,18Z,21Z)-tetracosahexaenoylcarnitine + CoA  (cytosol)
   Genes: CPT1A or CPT1C or CPT1B

129. MAR02931
   (6Z,9Z,12Z,15Z,18Z,21Z)-tetracosahexaenoylcarnitine [cytosol] + L-carnitine [endoplasmic reticulum] <=> (6Z,9Z,12Z,15Z,18Z,21Z)-tetracosahexaenoylcarnitine [endoplasmic reticulum] + L-carnitine [cytosol]
   Genes: SLC22A5

130. MAR02932, EC 2.3.1.7
   (6Z,9Z,12Z,15Z,18Z,21Z)-tetracosahexaenoyl-CoA + L-carnitine <=> (6Z,9Z,12Z,15Z,18Z,21Z)-tetracosahexaenoylcarnitine + CoA  (endoplasmic reticulum)
   Genes: CRAT

131. MAR02920, EC 2.3.1.7
   CoA + hexacosenoylcarnitine <=> hexacosenoyl-CoA + L-carnitine  (endoplasmic reticulum)
   Genes: CRAT